One subsystem of modelKMX_BGL (edkerk/pcSecYeastSpecies), a genome-scale metabolic model of an organism or community that the file does not name: 21465 reactions and 269 genes (part 92 of 97).
The model file names no subsystems; reactions are grouped by the subsystem or pathway that their identifiers have in BiGG, VMH, KEGG or MetaCyc, so a group may be only a fragment of its pathway.

19705. symport: H+, pyridoxal [e]=>[c]
   H+ [extracellular] + pyridoxine [extracellular] => H+ [cytoplasm] + pyridoxine [cytoplasm]
   Genes: KLMA_20490

19706. antiport: H+ vs pyridoxine [e]<=>[c]
   H+ [cytoplasm] + pyridoxine [extracellular] => H+ [extracellular] + pyridoxine [cytoplasm]
   Genes: KLMA_80071

19707. antiport: H+ vs pyridoxine [e]<=>[c]
   H+ [cytoplasm] + pyridoxine [extracellular] => H+ [extracellular] + pyridoxine [cytoplasm]
   Genes: KLMA_40096

19708. antiport: H+ vs pyridoxine [e]<=>[c]
   H+ [cytoplasm] + pyridoxine [extracellular] => H+ [extracellular] + pyridoxine [cytoplasm]
   Genes: KLMA_20544

19709. symport: H+, pyruvate [c]<=>[m]
   H+ [cytoplasm] + pyruvate [cytoplasm] => H+ [mitochondrion] + pyruvate [mitochondrion]
   Genes: KLMA_60370

19710. symport: H+, pyruvate [c]<=>[m]
   H+ [mitochondrion] + pyruvate [mitochondrion] => H+ [cytoplasm] + pyruvate [cytoplasm]
   Genes: KLMA_60370

19711. symport: H+, pyruvate [e]<=>[c]
   H+ [cytoplasm] + pyruvate [cytoplasm] => H+ [extracellular] + pyruvate [extracellular]
   Genes: KLMA_20258

19712. symport: H+, pyruvate [e]<=>[c]
   H+ [extracellular] + pyruvate [extracellular] => H+ [cytoplasm] + pyruvate [cytoplasm]
   Genes: KLMA_20258

19713. symport: H+, pyruvate [e]<=>[c]
   H+ [cytoplasm] + pyruvate [cytoplasm] => H+ [extracellular] + pyruvate [extracellular]
   Genes: KLMA_60073

19714. symport: H+, pyruvate [e]<=>[c]
   H+ [extracellular] + pyruvate [extracellular] => H+ [cytoplasm] + pyruvate [cytoplasm]
   Genes: KLMA_60073

19715. symport: H+, pyruvate [e]<=>[c]
   H+ [cytoplasm] + pyruvate [cytoplasm] => H+ [extracellular] + pyruvate [extracellular]
   Genes: KLMA_10295

19716. symport: H+, pyruvate [e]<=>[c]
   H+ [extracellular] + pyruvate [extracellular] => H+ [cytoplasm] + pyruvate [cytoplasm]
   Genes: KLMA_10295

19717. symport: H+, pyruvate [e]<=>[c]
   H+ [cytoplasm] + pyruvate [cytoplasm] => H+ [extracellular] + pyruvate [extracellular]
   Genes: KLMA_30310

19718. symport: H+, pyruvate [e]<=>[c]
   H+ [extracellular] + pyruvate [extracellular] => H+ [cytoplasm] + pyruvate [cytoplasm]
   Genes: KLMA_30310

19719. symport: H+, pyruvate [e]<=>[c]
   H+ [cytoplasm] + pyruvate [cytoplasm] => H+ [extracellular] + pyruvate [extracellular]
   Genes: KLMA_70459

19720. symport: H+, pyruvate [e]<=>[c]
   H+ [extracellular] + pyruvate [extracellular] => H+ [cytoplasm] + pyruvate [cytoplasm]
   Genes: KLMA_70459

19721. diffusion: pyruvate [e]<=>[c]
   pyruvate [cytoplasm] => pyruvate [extracellular]
   Genes: KLMA_20691

19722. diffusion: pyruvate [e]<=>[c]
   pyruvate [extracellular] => pyruvate [cytoplasm]
   Genes: KLMA_20691

19723. diffusion: pyruvate [e]<=>[c]
   pyruvate [cytoplasm] => pyruvate [extracellular]
   Genes: KLMA_60040

19724. diffusion: pyruvate [e]<=>[c]
   pyruvate [extracellular] => pyruvate [cytoplasm]
   Genes: KLMA_60040

19725. diffusion: pyruvate [e]<=>[c]
   pyruvate [cytoplasm] => pyruvate [extracellular]
   Genes: KLMA_20459

19726. diffusion: pyruvate [e]<=>[c]
   pyruvate [extracellular] => pyruvate [cytoplasm]
   Genes: KLMA_20459

19727. diffusion: pyruvate [e]<=>[c]
   pyruvate [cytoplasm] => pyruvate [extracellular]
   Genes: KLMA_80367

19728. diffusion: pyruvate [e]<=>[c]
   pyruvate [extracellular] => pyruvate [cytoplasm]
   Genes: KLMA_80367

19729. diffusion: pyruvate [e]<=>[c]
   pyruvate [cytoplasm] => pyruvate [extracellular]
   Genes: KLMA_50592

19730. diffusion: pyruvate [e]<=>[c]
   pyruvate [extracellular] => pyruvate [cytoplasm]
   Genes: KLMA_50592

19731. diffusion: pyruvate [e]<=>[c]
   pyruvate [cytoplasm] => pyruvate [extracellular]
   Genes: KLMA_10712

19732. diffusion: pyruvate [e]<=>[c]
   pyruvate [extracellular] => pyruvate [cytoplasm]
   Genes: KLMA_10712

19733. diffusion: pyruvate [e]<=>[c]
   pyruvate [cytoplasm] => pyruvate [extracellular]
   Genes: KLMA_50274

19734. diffusion: pyruvate [e]<=>[c]
   pyruvate [extracellular] => pyruvate [cytoplasm]
   Genes: KLMA_50274

19735. symport: H+, ribitol [e]<=>[c]
   H+ [extracellular] + ribitol [extracellular] => H+ [cytoplasm] + ribitol [cytoplasm]
   Genes: KLMA_50362

19736. symport: H+, ribitol [e]<=>[c]
   H+ [cytoplasm] + ribitol [cytoplasm] => H+ [extracellular] + ribitol [extracellular]
   Genes: KLMA_50362

19737. symport: H+, ribitol [e]<=>[c]
   H+ [extracellular] + ribitol [extracellular] => H+ [cytoplasm] + ribitol [cytoplasm]
   Genes: KLMA_20402

19738. symport: H+, ribitol [e]<=>[c]
   H+ [cytoplasm] + ribitol [cytoplasm] => H+ [extracellular] + ribitol [extracellular]
   Genes: KLMA_20402

19739. symport: H+, ribitol [e]<=>[c]
   H+ [extracellular] + ribitol [extracellular] => H+ [cytoplasm] + ribitol [cytoplasm]
   Genes: KLMA_20580

19740. symport: H+, ribitol [e]<=>[c]
   H+ [cytoplasm] + ribitol [cytoplasm] => H+ [extracellular] + ribitol [extracellular]
   Genes: KLMA_20580

19741. symport: H+, ribitol [e]<=>[c]
   H+ [extracellular] + ribitol [extracellular] => H+ [cytoplasm] + ribitol [cytoplasm]
   Genes: KLMA_70050

19742. symport: H+, ribitol [e]<=>[c]
   H+ [cytoplasm] + ribitol [cytoplasm] => H+ [extracellular] + ribitol [extracellular]
   Genes: KLMA_70050

19743. symport: H+, ribitol [e]<=>[c]
   H+ [extracellular] + ribitol [extracellular] => H+ [cytoplasm] + ribitol [cytoplasm]
   Genes: KLMA_20830

19744. symport: H+, ribitol [e]<=>[c]
   H+ [cytoplasm] + ribitol [cytoplasm] => H+ [extracellular] + ribitol [extracellular]
   Genes: KLMA_20830

19745. symport: H+, ribitol [e]<=>[c]
   H+ [extracellular] + ribitol [extracellular] => H+ [cytoplasm] + ribitol [cytoplasm]
   Genes: KLMA_30010

19746. symport: H+, ribitol [e]<=>[c]
   H+ [cytoplasm] + ribitol [cytoplasm] => H+ [extracellular] + ribitol [extracellular]
   Genes: KLMA_30010

19747. symport: H+, ribitol [e]<=>[c]
   H+ [extracellular] + ribitol [extracellular] => H+ [cytoplasm] + ribitol [cytoplasm]
   Genes: KLMA_30728

19748. symport: H+, ribitol [e]<=>[c]
   H+ [cytoplasm] + ribitol [cytoplasm] => H+ [extracellular] + ribitol [extracellular]
   Genes: KLMA_30728

19749. symport: H+, ribitol [e]<=>[c]
   H+ [extracellular] + ribitol [extracellular] => H+ [cytoplasm] + ribitol [cytoplasm]
   Genes: KLMA_80005

19750. symport: H+, ribitol [e]<=>[c]
   H+ [cytoplasm] + ribitol [cytoplasm] => H+ [extracellular] + ribitol [extracellular]
   Genes: KLMA_80005

19751. symport: H+, ribitol [e]<=>[c]
   H+ [extracellular] + ribitol [extracellular] => H+ [cytoplasm] + ribitol [cytoplasm]
   Genes: KLMA_20638

19752. symport: H+, ribitol [e]<=>[c]
   H+ [cytoplasm] + ribitol [cytoplasm] => H+ [extracellular] + ribitol [extracellular]
   Genes: KLMA_20638

19753. symport: H+, ribitol [e]<=>[c]
   H+ [extracellular] + ribitol [extracellular] => H+ [cytoplasm] + ribitol [cytoplasm]
   Genes: KLMA_50363

19754. symport: H+, ribitol [e]<=>[c]
   H+ [cytoplasm] + ribitol [cytoplasm] => H+ [extracellular] + ribitol [extracellular]
   Genes: KLMA_50363

19755. symport: H+, ribitol [e]<=>[c]
   H+ [extracellular] + ribitol [extracellular] => H+ [cytoplasm] + ribitol [cytoplasm]
   Genes: KLMA_10545

19756. symport: H+, ribitol [e]<=>[c]
   H+ [cytoplasm] + ribitol [cytoplasm] => H+ [extracellular] + ribitol [extracellular]
   Genes: KLMA_10545

19757. symport: H+, ribitol [e]<=>[c]
   H+ [extracellular] + ribitol [extracellular] => H+ [cytoplasm] + ribitol [cytoplasm]
   Genes: KLMA_50364

19758. symport: H+, ribitol [e]<=>[c]
   H+ [cytoplasm] + ribitol [cytoplasm] => H+ [extracellular] + ribitol [extracellular]
   Genes: KLMA_50364

19759. symport: H+, ribitol [e]<=>[c]
   H+ [extracellular] + ribitol [extracellular] => H+ [cytoplasm] + ribitol [cytoplasm]
   Genes: KLMA_60507

19760. symport: H+, ribitol [e]<=>[c]
   H+ [cytoplasm] + ribitol [cytoplasm] => H+ [extracellular] + ribitol [extracellular]
   Genes: KLMA_60507

19761. symport: H+, ribitol [e]<=>[c]
   H+ [extracellular] + ribitol [extracellular] => H+ [cytoplasm] + ribitol [cytoplasm]
   Genes: KLMA_30607

19762. symport: H+, ribitol [e]<=>[c]
   H+ [cytoplasm] + ribitol [cytoplasm] => H+ [extracellular] + ribitol [extracellular]
   Genes: KLMA_30607

19763. symport: H+, ribitol [e]<=>[c]
   H+ [extracellular] + ribitol [extracellular] => H+ [cytoplasm] + ribitol [cytoplasm]
   Genes: KLMA_60180

19764. symport: H+, ribitol [e]<=>[c]
   H+ [cytoplasm] + ribitol [cytoplasm] => H+ [extracellular] + ribitol [extracellular]
   Genes: KLMA_60180

19765. symport: H+, ribitol [e]<=>[c]
   H+ [extracellular] + ribitol [extracellular] => H+ [cytoplasm] + ribitol [cytoplasm]
   Genes: KLMA_70145

19766. symport: H+, ribitol [e]<=>[c]
   H+ [cytoplasm] + ribitol [cytoplasm] => H+ [extracellular] + ribitol [extracellular]
   Genes: KLMA_70145

19767. symport: H+, ribitol [e]<=>[c]
   H+ [extracellular] + ribitol [extracellular] => H+ [cytoplasm] + ribitol [cytoplasm]
   Genes: KLMA_80101

19768. symport: H+, ribitol [e]<=>[c]
   H+ [cytoplasm] + ribitol [cytoplasm] => H+ [extracellular] + ribitol [extracellular]
   Genes: KLMA_80101

19769. symport: H+, ribitol [e]<=>[c]
   H+ [extracellular] + ribitol [extracellular] => H+ [cytoplasm] + ribitol [cytoplasm]
   Genes: KLMA_10546

19770. symport: H+, ribitol [e]<=>[c]
   H+ [cytoplasm] + ribitol [cytoplasm] => H+ [extracellular] + ribitol [extracellular]
   Genes: KLMA_10546

19771. symport: H+, ribitol [e]<=>[c]
   H+ [extracellular] + ribitol [extracellular] => H+ [cytoplasm] + ribitol [cytoplasm]
   Genes: KLMA_10547

19772. symport: H+, ribitol [e]<=>[c]
   H+ [cytoplasm] + ribitol [cytoplasm] => H+ [extracellular] + ribitol [extracellular]
   Genes: KLMA_10547

19773. symport: H+, ribitol [e]<=>[c]
   H+ [extracellular] + ribitol [extracellular] => H+ [cytoplasm] + ribitol [cytoplasm]
   Genes: KLMA_50032

19774. symport: H+, ribitol [e]<=>[c]
   H+ [cytoplasm] + ribitol [cytoplasm] => H+ [extracellular] + ribitol [extracellular]
   Genes: KLMA_50032

19775. symport: H+, ribitol [e]<=>[c]
   H+ [extracellular] + ribitol [extracellular] => H+ [cytoplasm] + ribitol [cytoplasm]
   Genes: KLMA_80389

19776. symport: H+, ribitol [e]<=>[c]
   H+ [cytoplasm] + ribitol [cytoplasm] => H+ [extracellular] + ribitol [extracellular]
   Genes: KLMA_80389

19777. symport: H+, ribitol [e]<=>[c]
   H+ [extracellular] + ribitol [extracellular] => H+ [cytoplasm] + ribitol [cytoplasm]
   Genes: KLMA_70003

19778. symport: H+, ribitol [e]<=>[c]
   H+ [cytoplasm] + ribitol [cytoplasm] => H+ [extracellular] + ribitol [extracellular]
   Genes: KLMA_70003

19779. symport: H+, ribitol [e]<=>[c]
   H+ [extracellular] + ribitol [extracellular] => H+ [cytoplasm] + ribitol [cytoplasm]
   Genes: KLMA_80273

19780. symport: H+, ribitol [e]<=>[c]
   H+ [cytoplasm] + ribitol [cytoplasm] => H+ [extracellular] + ribitol [extracellular]
   Genes: KLMA_80273

19781. symport: H+, ribitol [e]<=>[c]
   H+ [extracellular] + ribitol [extracellular] => H+ [cytoplasm] + ribitol [cytoplasm]
   Genes: KLMA_50360

19782. symport: H+, ribitol [e]<=>[c]
   H+ [cytoplasm] + ribitol [cytoplasm] => H+ [extracellular] + ribitol [extracellular]
   Genes: KLMA_50360

19783. symport: H+, ribitol [e]<=>[c]
   H+ [extracellular] + ribitol [extracellular] => H+ [cytoplasm] + ribitol [cytoplasm]
   Genes: KLMA_50361

19784. symport: H+, ribitol [e]<=>[c]
   H+ [cytoplasm] + ribitol [cytoplasm] => H+ [extracellular] + ribitol [extracellular]
   Genes: KLMA_50361

19785. symport: H+, sucrose [e]<=>[c]
   sucrose [extracellular] + H+ [extracellular] => H+ [cytoplasm] + sucrose [cytoplasm]
   Genes: KLMA_50362

19786. symport: H+, sucrose [e]<=>[c]
   H+ [cytoplasm] + sucrose [cytoplasm] => sucrose [extracellular] + H+ [extracellular]
   Genes: KLMA_50362

19787. symport: H+, sucrose [e]<=>[c]
   sucrose [extracellular] + H+ [extracellular] => H+ [cytoplasm] + sucrose [cytoplasm]
   Genes: KLMA_20580

19788. symport: H+, sucrose [e]<=>[c]
   H+ [cytoplasm] + sucrose [cytoplasm] => sucrose [extracellular] + H+ [extracellular]
   Genes: KLMA_20580

19789. symport: H+, sucrose [e]<=>[c]
   sucrose [extracellular] + H+ [extracellular] => H+ [cytoplasm] + sucrose [cytoplasm]
   Genes: KLMA_20638

19790. symport: H+, sucrose [e]<=>[c]
   H+ [cytoplasm] + sucrose [cytoplasm] => sucrose [extracellular] + H+ [extracellular]
   Genes: KLMA_20638

19791. symport: H+, sucrose [e]<=>[c]
   sucrose [extracellular] + H+ [extracellular] => H+ [cytoplasm] + sucrose [cytoplasm]
   Genes: KLMA_50363

19792. symport: H+, sucrose [e]<=>[c]
   H+ [cytoplasm] + sucrose [cytoplasm] => sucrose [extracellular] + H+ [extracellular]
   Genes: KLMA_50363

19793. symport: H+, sucrose [e]<=>[c]
   sucrose [extracellular] + H+ [extracellular] => H+ [cytoplasm] + sucrose [cytoplasm]
   Genes: KLMA_50364

19794. symport: H+, sucrose [e]<=>[c]
   H+ [cytoplasm] + sucrose [cytoplasm] => sucrose [extracellular] + H+ [extracellular]
   Genes: KLMA_50364

19795. symport: H+, sucrose [e]<=>[c]
   sucrose [extracellular] + H+ [extracellular] => H+ [cytoplasm] + sucrose [cytoplasm]
   Genes: KLMA_60507

19796. symport: H+, sucrose [e]<=>[c]
   H+ [cytoplasm] + sucrose [cytoplasm] => sucrose [extracellular] + H+ [extracellular]
   Genes: KLMA_60507

19797. symport: H+, sucrose [e]<=>[c]
   sucrose [extracellular] + H+ [extracellular] => H+ [cytoplasm] + sucrose [cytoplasm]
   Genes: KLMA_80101

19798. symport: H+, sucrose [e]<=>[c]
   H+ [cytoplasm] + sucrose [cytoplasm] => sucrose [extracellular] + H+ [extracellular]
   Genes: KLMA_80101

19799. symport: H+, sucrose [e]<=>[c]
   sucrose [extracellular] + H+ [extracellular] => H+ [cytoplasm] + sucrose [cytoplasm]
   Genes: KLMA_10545

19800. symport: H+, sucrose [e]<=>[c]
   H+ [cytoplasm] + sucrose [cytoplasm] => sucrose [extracellular] + H+ [extracellular]
   Genes: KLMA_10545

19801. symport: H+, sucrose [e]<=>[c]
   sucrose [extracellular] + H+ [extracellular] => H+ [cytoplasm] + sucrose [cytoplasm]
   Genes: KLMA_10546

19802. symport: H+, sucrose [e]<=>[c]
   H+ [cytoplasm] + sucrose [cytoplasm] => sucrose [extracellular] + H+ [extracellular]
   Genes: KLMA_10546

19803. symport: H+, sucrose [e]<=>[c]
   sucrose [extracellular] + H+ [extracellular] => H+ [cytoplasm] + sucrose [cytoplasm]
   Genes: KLMA_10547

19804. symport: H+, sucrose [e]<=>[c]
   H+ [cytoplasm] + sucrose [cytoplasm] => sucrose [extracellular] + H+ [extracellular]
   Genes: KLMA_10547

19805. symport: H+, sucrose [e]<=>[c]
   sucrose [extracellular] + H+ [extracellular] => H+ [cytoplasm] + sucrose [cytoplasm]
   Genes: KLMA_50032

19806. symport: H+, sucrose [e]<=>[c]
   H+ [cytoplasm] + sucrose [cytoplasm] => sucrose [extracellular] + H+ [extracellular]
   Genes: KLMA_50032

19807. symport: H+, sucrose [e]<=>[c]
   sucrose [extracellular] + H+ [extracellular] => H+ [cytoplasm] + sucrose [cytoplasm]
   Genes: KLMA_80389

19808. symport: H+, sucrose [e]<=>[c]
   H+ [cytoplasm] + sucrose [cytoplasm] => sucrose [extracellular] + H+ [extracellular]
   Genes: KLMA_80389

19809. symport: H+, sucrose [e]<=>[c]
   sucrose [extracellular] + H+ [extracellular] => H+ [cytoplasm] + sucrose [cytoplasm]
   Genes: KLMA_70003

19810. symport: H+, sucrose [e]<=>[c]
   H+ [cytoplasm] + sucrose [cytoplasm] => sucrose [extracellular] + H+ [extracellular]
   Genes: KLMA_70003

19811. symport: H+, sucrose [e]<=>[c]
   sucrose [extracellular] + H+ [extracellular] => H+ [cytoplasm] + sucrose [cytoplasm]
   Genes: KLMA_80273

19812. symport: H+, sucrose [e]<=>[c]
   H+ [cytoplasm] + sucrose [cytoplasm] => sucrose [extracellular] + H+ [extracellular]
   Genes: KLMA_80273

19813. symport: H+, sucrose [e]<=>[c]
   sucrose [extracellular] + H+ [extracellular] => H+ [cytoplasm] + sucrose [cytoplasm]
   Genes: KLMA_50360

19814. symport: H+, sucrose [e]<=>[c]
   H+ [cytoplasm] + sucrose [cytoplasm] => sucrose [extracellular] + H+ [extracellular]
   Genes: KLMA_50360

19815. symport: H+, sucrose [e]<=>[c]
   sucrose [extracellular] + H+ [extracellular] => H+ [cytoplasm] + sucrose [cytoplasm]
   Genes: KLMA_50361

19816. symport: H+, sucrose [e]<=>[c]
   H+ [cytoplasm] + sucrose [cytoplasm] => sucrose [extracellular] + H+ [extracellular]
   Genes: KLMA_50361

19817. symport: H+, trehalose [e]<=>[c]
   H+ [extracellular] + trehalose [extracellular] => H+ [cytoplasm] + trehalose [cytoplasm]
   Genes: KLMA_20580

19818. symport: H+, trehalose [e]<=>[c]
   H+ [cytoplasm] + trehalose [cytoplasm] => H+ [extracellular] + trehalose [extracellular]
   Genes: KLMA_20580

19819. symport: H+, trehalose [e]<=>[c]
   H+ [extracellular] + trehalose [extracellular] => H+ [cytoplasm] + trehalose [cytoplasm]
   Genes: KLMA_20638

19820. symport: H+, trehalose [e]<=>[c]
   H+ [cytoplasm] + trehalose [cytoplasm] => H+ [extracellular] + trehalose [extracellular]
   Genes: KLMA_20638

19821. symport: H+, trehalose [e]<=>[c]
   H+ [extracellular] + trehalose [extracellular] => H+ [cytoplasm] + trehalose [cytoplasm]
   Genes: KLMA_50363

19822. symport: H+, trehalose [e]<=>[c]
   H+ [cytoplasm] + trehalose [cytoplasm] => H+ [extracellular] + trehalose [extracellular]
   Genes: KLMA_50363

19823. symport: H+, trehalose [e]<=>[c]
   H+ [extracellular] + trehalose [extracellular] => H+ [cytoplasm] + trehalose [cytoplasm]
   Genes: KLMA_50364

19824. symport: H+, trehalose [e]<=>[c]
   H+ [cytoplasm] + trehalose [cytoplasm] => H+ [extracellular] + trehalose [extracellular]
   Genes: KLMA_50364

19825. symport: H+, trehalose [e]<=>[c]
   H+ [extracellular] + trehalose [extracellular] => H+ [cytoplasm] + trehalose [cytoplasm]
   Genes: KLMA_60507

19826. symport: H+, trehalose [e]<=>[c]
   H+ [cytoplasm] + trehalose [cytoplasm] => H+ [extracellular] + trehalose [extracellular]
   Genes: KLMA_60507

19827. symport: H+, trehalose [e]<=>[c]
   H+ [extracellular] + trehalose [extracellular] => H+ [cytoplasm] + trehalose [cytoplasm]
   Genes: KLMA_80101

19828. symport: H+, trehalose [e]<=>[c]
   H+ [cytoplasm] + trehalose [cytoplasm] => H+ [extracellular] + trehalose [extracellular]
   Genes: KLMA_80101

19829. symport: H+, trehalose [e]<=>[c]
   H+ [extracellular] + trehalose [extracellular] => H+ [cytoplasm] + trehalose [cytoplasm]
   Genes: KLMA_10545

19830. symport: H+, trehalose [e]<=>[c]
   H+ [cytoplasm] + trehalose [cytoplasm] => H+ [extracellular] + trehalose [extracellular]
   Genes: KLMA_10545

19831. symport: H+, trehalose [e]<=>[c]
   H+ [extracellular] + trehalose [extracellular] => H+ [cytoplasm] + trehalose [cytoplasm]
   Genes: KLMA_10546

19832. symport: H+, trehalose [e]<=>[c]
   H+ [cytoplasm] + trehalose [cytoplasm] => H+ [extracellular] + trehalose [extracellular]
   Genes: KLMA_10546

19833. symport: H+, trehalose [e]<=>[c]
   H+ [extracellular] + trehalose [extracellular] => H+ [cytoplasm] + trehalose [cytoplasm]
   Genes: KLMA_10547

19834. symport: H+, trehalose [e]<=>[c]
   H+ [cytoplasm] + trehalose [cytoplasm] => H+ [extracellular] + trehalose [extracellular]
   Genes: KLMA_10547

19835. symport: H+, trehalose [e]<=>[c]
   H+ [extracellular] + trehalose [extracellular] => H+ [cytoplasm] + trehalose [cytoplasm]
   Genes: KLMA_50032

19836. symport: H+, trehalose [e]<=>[c]
   H+ [cytoplasm] + trehalose [cytoplasm] => H+ [extracellular] + trehalose [extracellular]
   Genes: KLMA_50032

19837. symport: H+, trehalose [e]<=>[c]
   H+ [extracellular] + trehalose [extracellular] => H+ [cytoplasm] + trehalose [cytoplasm]
   Genes: KLMA_80389

19838. symport: H+, trehalose [e]<=>[c]
   H+ [cytoplasm] + trehalose [cytoplasm] => H+ [extracellular] + trehalose [extracellular]
   Genes: KLMA_80389

19839. symport: H+, trehalose [e]<=>[c]
   H+ [extracellular] + trehalose [extracellular] => H+ [cytoplasm] + trehalose [cytoplasm]
   Genes: KLMA_70003

19840. symport: H+, trehalose [e]<=>[c]
   H+ [cytoplasm] + trehalose [cytoplasm] => H+ [extracellular] + trehalose [extracellular]
   Genes: KLMA_70003

19841. symport: H+, trehalose [e]<=>[c]
   H+ [extracellular] + trehalose [extracellular] => H+ [cytoplasm] + trehalose [cytoplasm]
   Genes: KLMA_50360

19842. symport: H+, trehalose [e]<=>[c]
   H+ [cytoplasm] + trehalose [cytoplasm] => H+ [extracellular] + trehalose [extracellular]
   Genes: KLMA_50360

19843. symport: H+, trehalose [e]<=>[c]
   H+ [extracellular] + trehalose [extracellular] => H+ [cytoplasm] + trehalose [cytoplasm]
   Genes: KLMA_50361

19844. symport: H+, trehalose [e]<=>[c]
   H+ [cytoplasm] + trehalose [cytoplasm] => H+ [extracellular] + trehalose [extracellular]
   Genes: KLMA_50361

19845. symport: H+, trehalose [e]<=>[c]
   H+ [extracellular] + trehalose [extracellular] => H+ [cytoplasm] + trehalose [cytoplasm]
   Genes: KLMA_50362

19846. symport: H+, trehalose [e]<=>[c]
   H+ [cytoplasm] + trehalose [cytoplasm] => H+ [extracellular] + trehalose [extracellular]
   Genes: KLMA_50362

19847. symport: H+, xylitol [e]<=>[c]
   H+ [extracellular] + xylitol [extracellular] => H+ [cytoplasm] + xylitol [cytoplasm]
   Genes: KLMA_50362

19848. symport: H+, xylitol [e]<=>[c]
   H+ [cytoplasm] + xylitol [cytoplasm] => H+ [extracellular] + xylitol [extracellular]
   Genes: KLMA_50362

19849. symport: H+, xylitol [e]<=>[c]
   H+ [extracellular] + xylitol [extracellular] => H+ [cytoplasm] + xylitol [cytoplasm]
   Genes: KLMA_20402

19850. symport: H+, xylitol [e]<=>[c]
   H+ [cytoplasm] + xylitol [cytoplasm] => H+ [extracellular] + xylitol [extracellular]
   Genes: KLMA_20402

19851. symport: H+, xylitol [e]<=>[c]
   H+ [extracellular] + xylitol [extracellular] => H+ [cytoplasm] + xylitol [cytoplasm]
   Genes: KLMA_20580

19852. symport: H+, xylitol [e]<=>[c]
   H+ [cytoplasm] + xylitol [cytoplasm] => H+ [extracellular] + xylitol [extracellular]
   Genes: KLMA_20580

19853. symport: H+, xylitol [e]<=>[c]
   H+ [extracellular] + xylitol [extracellular] => H+ [cytoplasm] + xylitol [cytoplasm]
   Genes: KLMA_70050

19854. symport: H+, xylitol [e]<=>[c]
   H+ [cytoplasm] + xylitol [cytoplasm] => H+ [extracellular] + xylitol [extracellular]
   Genes: KLMA_70050

19855. symport: H+, xylitol [e]<=>[c]
   H+ [extracellular] + xylitol [extracellular] => H+ [cytoplasm] + xylitol [cytoplasm]
   Genes: KLMA_20830

19856. symport: H+, xylitol [e]<=>[c]
   H+ [cytoplasm] + xylitol [cytoplasm] => H+ [extracellular] + xylitol [extracellular]
   Genes: KLMA_20830

19857. symport: H+, xylitol [e]<=>[c]
   H+ [extracellular] + xylitol [extracellular] => H+ [cytoplasm] + xylitol [cytoplasm]
   Genes: KLMA_30010

19858. symport: H+, xylitol [e]<=>[c]
   H+ [cytoplasm] + xylitol [cytoplasm] => H+ [extracellular] + xylitol [extracellular]
   Genes: KLMA_30010

19859. symport: H+, xylitol [e]<=>[c]
   H+ [extracellular] + xylitol [extracellular] => H+ [cytoplasm] + xylitol [cytoplasm]
   Genes: KLMA_30728

19860. symport: H+, xylitol [e]<=>[c]
   H+ [cytoplasm] + xylitol [cytoplasm] => H+ [extracellular] + xylitol [extracellular]
   Genes: KLMA_30728

19861. symport: H+, xylitol [e]<=>[c]
   H+ [extracellular] + xylitol [extracellular] => H+ [cytoplasm] + xylitol [cytoplasm]
   Genes: KLMA_80005

19862. symport: H+, xylitol [e]<=>[c]
   H+ [cytoplasm] + xylitol [cytoplasm] => H+ [extracellular] + xylitol [extracellular]
   Genes: KLMA_80005

19863. symport: H+, xylitol [e]<=>[c]
   H+ [extracellular] + xylitol [extracellular] => H+ [cytoplasm] + xylitol [cytoplasm]
   Genes: KLMA_20638

19864. symport: H+, xylitol [e]<=>[c]
   H+ [cytoplasm] + xylitol [cytoplasm] => H+ [extracellular] + xylitol [extracellular]
   Genes: KLMA_20638

19865. symport: H+, xylitol [e]<=>[c]
   H+ [extracellular] + xylitol [extracellular] => H+ [cytoplasm] + xylitol [cytoplasm]
   Genes: KLMA_50363

19866. symport: H+, xylitol [e]<=>[c]
   H+ [cytoplasm] + xylitol [cytoplasm] => H+ [extracellular] + xylitol [extracellular]
   Genes: KLMA_50363

19867. symport: H+, xylitol [e]<=>[c]
   H+ [extracellular] + xylitol [extracellular] => H+ [cytoplasm] + xylitol [cytoplasm]
   Genes: KLMA_10545

19868. symport: H+, xylitol [e]<=>[c]
   H+ [cytoplasm] + xylitol [cytoplasm] => H+ [extracellular] + xylitol [extracellular]
   Genes: KLMA_10545

19869. symport: H+, xylitol [e]<=>[c]
   H+ [extracellular] + xylitol [extracellular] => H+ [cytoplasm] + xylitol [cytoplasm]
   Genes: KLMA_50364

19870. symport: H+, xylitol [e]<=>[c]
   H+ [cytoplasm] + xylitol [cytoplasm] => H+ [extracellular] + xylitol [extracellular]
   Genes: KLMA_50364

19871. symport: H+, xylitol [e]<=>[c]
   H+ [extracellular] + xylitol [extracellular] => H+ [cytoplasm] + xylitol [cytoplasm]
   Genes: KLMA_60507

19872. symport: H+, xylitol [e]<=>[c]
   H+ [cytoplasm] + xylitol [cytoplasm] => H+ [extracellular] + xylitol [extracellular]
   Genes: KLMA_60507

19873. symport: H+, xylitol [e]<=>[c]
   H+ [extracellular] + xylitol [extracellular] => H+ [cytoplasm] + xylitol [cytoplasm]
   Genes: KLMA_30607

19874. symport: H+, xylitol [e]<=>[c]
   H+ [cytoplasm] + xylitol [cytoplasm] => H+ [extracellular] + xylitol [extracellular]
   Genes: KLMA_30607

19875. symport: H+, xylitol [e]<=>[c]
   H+ [extracellular] + xylitol [extracellular] => H+ [cytoplasm] + xylitol [cytoplasm]
   Genes: KLMA_60180

19876. symport: H+, xylitol [e]<=>[c]
   H+ [cytoplasm] + xylitol [cytoplasm] => H+ [extracellular] + xylitol [extracellular]
   Genes: KLMA_60180

19877. symport: H+, xylitol [e]<=>[c]
   H+ [extracellular] + xylitol [extracellular] => H+ [cytoplasm] + xylitol [cytoplasm]
   Genes: KLMA_70145

19878. symport: H+, xylitol [e]<=>[c]
   H+ [cytoplasm] + xylitol [cytoplasm] => H+ [extracellular] + xylitol [extracellular]
   Genes: KLMA_70145

19879. symport: H+, xylitol [e]<=>[c]
   H+ [extracellular] + xylitol [extracellular] => H+ [cytoplasm] + xylitol [cytoplasm]
   Genes: KLMA_80101

19880. symport: H+, xylitol [e]<=>[c]
   H+ [cytoplasm] + xylitol [cytoplasm] => H+ [extracellular] + xylitol [extracellular]
   Genes: KLMA_80101

19881. symport: H+, xylitol [e]<=>[c]
   H+ [extracellular] + xylitol [extracellular] => H+ [cytoplasm] + xylitol [cytoplasm]
   Genes: KLMA_10546

19882. symport: H+, xylitol [e]<=>[c]
   H+ [cytoplasm] + xylitol [cytoplasm] => H+ [extracellular] + xylitol [extracellular]
   Genes: KLMA_10546

19883. symport: H+, xylitol [e]<=>[c]
   H+ [extracellular] + xylitol [extracellular] => H+ [cytoplasm] + xylitol [cytoplasm]
   Genes: KLMA_10547

19884. symport: H+, xylitol [e]<=>[c]
   H+ [cytoplasm] + xylitol [cytoplasm] => H+ [extracellular] + xylitol [extracellular]
   Genes: KLMA_10547

19885. symport: H+, xylitol [e]<=>[c]
   H+ [extracellular] + xylitol [extracellular] => H+ [cytoplasm] + xylitol [cytoplasm]
   Genes: KLMA_50032

19886. symport: H+, xylitol [e]<=>[c]
   H+ [cytoplasm] + xylitol [cytoplasm] => H+ [extracellular] + xylitol [extracellular]
   Genes: KLMA_50032

19887. symport: H+, xylitol [e]<=>[c]
   H+ [extracellular] + xylitol [extracellular] => H+ [cytoplasm] + xylitol [cytoplasm]
   Genes: KLMA_80389

19888. symport: H+, xylitol [e]<=>[c]
   H+ [cytoplasm] + xylitol [cytoplasm] => H+ [extracellular] + xylitol [extracellular]
   Genes: KLMA_80389

19889. symport: H+, xylitol [e]<=>[c]
   H+ [extracellular] + xylitol [extracellular] => H+ [cytoplasm] + xylitol [cytoplasm]
   Genes: KLMA_70003

19890. symport: H+, xylitol [e]<=>[c]
   H+ [cytoplasm] + xylitol [cytoplasm] => H+ [extracellular] + xylitol [extracellular]
   Genes: KLMA_70003

19891. symport: H+, xylitol [e]<=>[c]
   H+ [extracellular] + xylitol [extracellular] => H+ [cytoplasm] + xylitol [cytoplasm]
   Genes: KLMA_80273

19892. symport: H+, xylitol [e]<=>[c]
   H+ [cytoplasm] + xylitol [cytoplasm] => H+ [extracellular] + xylitol [extracellular]
   Genes: KLMA_80273

19893. symport: H+, xylitol [e]<=>[c]
   H+ [extracellular] + xylitol [extracellular] => H+ [cytoplasm] + xylitol [cytoplasm]
   Genes: KLMA_50360

19894. symport: H+, xylitol [e]<=>[c]
   H+ [cytoplasm] + xylitol [cytoplasm] => H+ [extracellular] + xylitol [extracellular]
   Genes: KLMA_50360

19895. symport: H+, xylitol [e]<=>[c]
   H+ [extracellular] + xylitol [extracellular] => H+ [cytoplasm] + xylitol [cytoplasm]
   Genes: KLMA_50361

19896. symport: H+, xylitol [e]<=>[c]
   H+ [cytoplasm] + xylitol [cytoplasm] => H+ [extracellular] + xylitol [extracellular]
   Genes: KLMA_50361

19897. symport: putrescine, H+ [e]=>[c]
   H+ [extracellular] + putrescine [extracellular] => H+ [cytoplasm] + putrescine [cytoplasm]
   Genes: KLMA_50040

19898. antiport: H+, putrescine [e]<=>[c]
   putrescine [cytoplasm] + H+ [extracellular] => H+ [cytoplasm] + putrescine [extracellular]
   Genes: KLMA_10789

19899. symport: putrescine, H+ [e]=>[c]
   H+ [extracellular] + putrescine [extracellular] => H+ [cytoplasm] + putrescine [cytoplasm]
   Genes: KLMA_20833

19900. antiport: H+, putrescine [e]<=>[c]
   putrescine [cytoplasm] + H+ [extracellular] => H+ [cytoplasm] + putrescine [extracellular]
   Genes: KLMA_50233

19901. symport: putrescine, H+ [e]=>[c]
   H+ [extracellular] + putrescine [extracellular] => H+ [cytoplasm] + putrescine [cytoplasm]
   Genes: KLMA_50637

19902. antiport: H+, putrescine [e]<=>[c]
   putrescine [cytoplasm] + H+ [extracellular] => H+ [cytoplasm] + putrescine [extracellular]
   Genes: KLMA_40096

19903. symport: putrescine, H+ [e]=>[c]
   H+ [extracellular] + putrescine [extracellular] => H+ [cytoplasm] + putrescine [cytoplasm]
   Genes: KLMA_10106

19904. antiport: H+, putrescine [e]<=>[c]
   putrescine [cytoplasm] + H+ [extracellular] => H+ [cytoplasm] + putrescine [extracellular]
   Genes: KLMA_20544

19905. symport: putrescine, H+ [e]=>[c]
   H+ [extracellular] + putrescine [extracellular] => H+ [cytoplasm] + putrescine [cytoplasm]
   Genes: KLMA_60074

19906. antiport: H+, putrescine [e]<=>[c]
   putrescine [cytoplasm] + H+ [extracellular] => H+ [cytoplasm] + putrescine [extracellular]
   Genes: KLMA_10386

19907. symport: putrescine, H+ [e]=>[c]
   H+ [extracellular] + putrescine [extracellular] => H+ [cytoplasm] + putrescine [cytoplasm]
   Genes: KLMA_10394

19908. symport: putrescine, H+ [e]=>[c]
   H+ [extracellular] + putrescine [extracellular] => H+ [cytoplasm] + putrescine [cytoplasm]
   Genes: KLMA_10071

19909. symport: putrescine, H+ [e]=>[c]
   H+ [extracellular] + putrescine [extracellular] => H+ [cytoplasm] + putrescine [cytoplasm]
   Genes: KLMA_80054

19910. symport: putrescine, H+ [e]=>[c]
   H+ [extracellular] + putrescine [extracellular] => H+ [cytoplasm] + putrescine [cytoplasm]
   Genes: KLMA_30509

19911. symport: putrescine, H+ [e]=>[c]
   H+ [extracellular] + putrescine [extracellular] => H+ [cytoplasm] + putrescine [cytoplasm]
   Genes: KLMA_10107

19912. symport: putrescine, H+ [e]=>[c]
   H+ [extracellular] + putrescine [extracellular] => H+ [cytoplasm] + putrescine [cytoplasm]
   Genes: KLMA_30073

19913. symport: putrescine, H+ [e]=>[c]
   H+ [extracellular] + putrescine [extracellular] => H+ [cytoplasm] + putrescine [cytoplasm]
   Genes: KLMA_70214

19914. symport: putrescine, H+ [e]=>[c]
   H+ [extracellular] + putrescine [extracellular] => H+ [cytoplasm] + putrescine [cytoplasm]
   Genes: KLMA_30017

19915. symport: putrescine, H+ [e]=>[c]
   H+ [extracellular] + putrescine [extracellular] => H+ [cytoplasm] + putrescine [cytoplasm]
   Genes: KLMA_60221

19916. symport: putrescine, H+ [e]=>[c]
   H+ [extracellular] + putrescine [extracellular] => H+ [cytoplasm] + putrescine [cytoplasm]
   Genes: KLMA_50232

19917. symport: putrescine, H+ [e]=>[c]
   H+ [extracellular] + putrescine [extracellular] => H+ [cytoplasm] + putrescine [cytoplasm]
   Genes: KLMA_30352

19918. symport: putrescine, H+ [e]=>[c]
   H+ [extracellular] + putrescine [extracellular] => H+ [cytoplasm] + putrescine [cytoplasm]
   Genes: KLMA_50507

19919. symport: putrescine, H+ [e]=>[c]
   H+ [extracellular] + putrescine [extracellular] => H+ [cytoplasm] + putrescine [cytoplasm]
   Genes: KLMA_10532

19920. symport: putrescine, H+ [e]=>[c]
   H+ [extracellular] + putrescine [extracellular] => H+ [cytoplasm] + putrescine [cytoplasm]
   Genes: KLMA_10386

19921. symport: putrescine, H+ [e]=>[c]
   H+ [extracellular] + putrescine [extracellular] => H+ [cytoplasm] + putrescine [cytoplasm]
   Genes: KLMA_70384

19922. symport: putrescine, H+ [e]=>[c]
   H+ [extracellular] + putrescine [extracellular] => H+ [cytoplasm] + putrescine [cytoplasm]
   Genes: KLMA_80006

19923. symport: putrescine, H+ [e]=>[c]
   H+ [extracellular] + putrescine [extracellular] => H+ [cytoplasm] + putrescine [cytoplasm]
   Genes: KLMA_80007

19924. symport: putrescine, H+ [e]=>[c]
   H+ [extracellular] + putrescine [extracellular] => H+ [cytoplasm] + putrescine [cytoplasm]
   Genes: KLMA_10102

19925. symport: putrescine, H+ [e]=>[c]
   H+ [extracellular] + putrescine [extracellular] => H+ [cytoplasm] + putrescine [cytoplasm]
   Genes: KLMA_70424

19926. symport: putrescine, H+ [e]=>[c]
   H+ [extracellular] + putrescine [extracellular] => H+ [cytoplasm] + putrescine [cytoplasm]
   Genes: KLMA_80233

19927. symport: putrescine, H+ [e]=>[c]
   H+ [extracellular] + putrescine [extracellular] => H+ [cytoplasm] + putrescine [cytoplasm]
   Genes: KLMA_70152

19928. symport: putrescine, H+ [e]=>[c]
   H+ [extracellular] + putrescine [extracellular] => H+ [cytoplasm] + putrescine [cytoplasm]
   Genes: KLMA_80122

19929. symport: putrescine, H+ [e]=>[c]
   H+ [extracellular] + putrescine [extracellular] => H+ [cytoplasm] + putrescine [cytoplasm]
   Genes: KLMA_40123

19930. symport: putrescine, H+ [e]=>[c]
   H+ [extracellular] + putrescine [extracellular] => H+ [cytoplasm] + putrescine [cytoplasm]
   Genes: KLMA_10005

19931. antiport: H+, putrescine [e]<=>[c]
   H+ [cytoplasm] + putrescine [extracellular] => putrescine [cytoplasm] + H+ [extracellular]
   Genes: KLMA_10789

19932. antiport: H+, putrescine [e]<=>[c]
   H+ [cytoplasm] + putrescine [extracellular] => putrescine [cytoplasm] + H+ [extracellular]
   Genes: KLMA_50233

19933. antiport: H+, putrescine [e]<=>[c]
   H+ [cytoplasm] + putrescine [extracellular] => putrescine [cytoplasm] + H+ [extracellular]
   Genes: KLMA_40096

19934. antiport: H+, putrescine [e]<=>[c]
   H+ [cytoplasm] + putrescine [extracellular] => putrescine [cytoplasm] + H+ [extracellular]
   Genes: KLMA_20544

19935. antiport: H+, putrescine [e]<=>[c]
   H+ [cytoplasm] + putrescine [extracellular] => putrescine [cytoplasm] + H+ [extracellular]
   Genes: KLMA_10386

19936. symport: spermidine, H+ [e]=>[c]
   H+ [extracellular] + spermidine [extracellular] => H+ [cytoplasm] + spermidine [cytoplasm]
   Genes: KLMA_50040

19937. antiport: H+, spermidine [e]<=>[c]
   spermidine [cytoplasm] + H+ [extracellular] => H+ [cytoplasm] + spermidine [extracellular]
   Genes: KLMA_10789

19938. symport: spermidine, H+ [e]=>[c]
   H+ [extracellular] + spermidine [extracellular] => H+ [cytoplasm] + spermidine [cytoplasm]
   Genes: KLMA_20833

19939. antiport: H+, spermidine [e]<=>[c]
   spermidine [cytoplasm] + H+ [extracellular] => H+ [cytoplasm] + spermidine [extracellular]
   Genes: KLMA_50233

19940. symport: spermidine, H+ [e]=>[c]
   H+ [extracellular] + spermidine [extracellular] => H+ [cytoplasm] + spermidine [cytoplasm]
   Genes: KLMA_50637

19941. antiport: H+, spermidine [e]<=>[c]
   spermidine [cytoplasm] + H+ [extracellular] => H+ [cytoplasm] + spermidine [extracellular]
   Genes: KLMA_40096

19942. symport: spermidine, H+ [e]=>[c]
   H+ [extracellular] + spermidine [extracellular] => H+ [cytoplasm] + spermidine [cytoplasm]
   Genes: KLMA_10106

19943. antiport: H+, spermidine [e]<=>[c]
   spermidine [cytoplasm] + H+ [extracellular] => H+ [cytoplasm] + spermidine [extracellular]
   Genes: KLMA_20544

19944. symport: spermidine, H+ [e]=>[c]
   H+ [extracellular] + spermidine [extracellular] => H+ [cytoplasm] + spermidine [cytoplasm]
   Genes: KLMA_60074

19945. antiport: H+, spermidine [e]<=>[c]
   spermidine [cytoplasm] + H+ [extracellular] => H+ [cytoplasm] + spermidine [extracellular]
   Genes: KLMA_10386

19946. symport: spermidine, H+ [e]=>[c]
   H+ [extracellular] + spermidine [extracellular] => H+ [cytoplasm] + spermidine [cytoplasm]
   Genes: KLMA_10394

19947. symport: spermidine, H+ [e]=>[c]
   H+ [extracellular] + spermidine [extracellular] => H+ [cytoplasm] + spermidine [cytoplasm]
   Genes: KLMA_10071

19948. symport: spermidine, H+ [e]=>[c]
   H+ [extracellular] + spermidine [extracellular] => H+ [cytoplasm] + spermidine [cytoplasm]
   Genes: KLMA_80054

19949. symport: spermidine, H+ [e]=>[c]
   H+ [extracellular] + spermidine [extracellular] => H+ [cytoplasm] + spermidine [cytoplasm]
   Genes: KLMA_30509

19950. symport: spermidine, H+ [e]=>[c]
   H+ [extracellular] + spermidine [extracellular] => H+ [cytoplasm] + spermidine [cytoplasm]
   Genes: KLMA_10107

19951. symport: spermidine, H+ [e]=>[c]
   H+ [extracellular] + spermidine [extracellular] => H+ [cytoplasm] + spermidine [cytoplasm]
   Genes: KLMA_30073

19952. symport: spermidine, H+ [e]=>[c]
   H+ [extracellular] + spermidine [extracellular] => H+ [cytoplasm] + spermidine [cytoplasm]
   Genes: KLMA_70214

19953. symport: spermidine, H+ [e]=>[c]
   H+ [extracellular] + spermidine [extracellular] => H+ [cytoplasm] + spermidine [cytoplasm]
   Genes: KLMA_30017

19954. symport: spermidine, H+ [e]=>[c]
   H+ [extracellular] + spermidine [extracellular] => H+ [cytoplasm] + spermidine [cytoplasm]
   Genes: KLMA_60221

19955. symport: spermidine, H+ [e]=>[c]
   H+ [extracellular] + spermidine [extracellular] => H+ [cytoplasm] + spermidine [cytoplasm]
   Genes: KLMA_50232

19956. symport: spermidine, H+ [e]=>[c]
   H+ [extracellular] + spermidine [extracellular] => H+ [cytoplasm] + spermidine [cytoplasm]
   Genes: KLMA_30352

19957. symport: spermidine, H+ [e]=>[c]
   H+ [extracellular] + spermidine [extracellular] => H+ [cytoplasm] + spermidine [cytoplasm]
   Genes: KLMA_50507

19958. symport: spermidine, H+ [e]=>[c]
   H+ [extracellular] + spermidine [extracellular] => H+ [cytoplasm] + spermidine [cytoplasm]
   Genes: KLMA_10532

19959. symport: spermidine, H+ [e]=>[c]
   H+ [extracellular] + spermidine [extracellular] => H+ [cytoplasm] + spermidine [cytoplasm]
   Genes: KLMA_10386

19960. symport: spermidine, H+ [e]=>[c]
   H+ [extracellular] + spermidine [extracellular] => H+ [cytoplasm] + spermidine [cytoplasm]
   Genes: KLMA_70384

Subsystem: Transport